output (mishakula-group/BioEMMA_article): Entner-Doudoroff pathway III (semi-phosphorylative)
Organism: an organism or community that the file does not name
22 reactions and 9 genes.

1. 2-phospho-D-glycerate hydro-lyase (phosphoenolpyruvate-forming) (rxn00459_c0), EC 4.2.1.11
   2-Phospho-D-glycerate <=> H2O + Phosphoenolpyruvate  (cytosol)
   Genes: GJPNBCKF_00831

2. ATP:pyruvate 2-O-phosphotransferase (rxn00148_c0), EC 2.7.1.40
   H+ + ADP + Phosphoenolpyruvate => Pyruvate + ATP  (cytosol)
   Genes: GJPNBCKF_00134 or GJPNBCKF_00313

3. 2-dehydro-3-deoxy-D-galactonate-6-phosphate D-glyceraldehyde-3-phosphate-lyase (pyruvate-forming) (rxn00783_c0), EC 4.1.2.55, 4.1.2.21
   2-Dehydro-3-deoxy-D-galactonate 6-phosphate <=> Pyruvate + Glyceraldehyde3-phosphate  (cytosol)
   Genes: GJPNBCKF_00139 or GJPNBCKF_02085

4. 2-dehydro-3-deoxy-D-gluconate-6-phosphate D-glyceraldehyde-3-phosphate-lyase (rxn03884_c0), EC 4.1.2.55, 4.1.2.14
   2-Keto-3-deoxy-6-phosphogluconate <=> Pyruvate + Glyceraldehyde3-phosphate  (cytosol)
   Genes: GJPNBCKF_00139

5. D-4-Hydroxy-2-oxoglutarate glyoxylate-lyase (rxn15044_c0), EC 4.1.2.55, 4.1.2.14
   (2R)-2-hydroxy-4-oxopentanedioate <=> Pyruvate + Glyoxalate  (cytosol)
   Genes: GJPNBCKF_00139

6. GTP:pyruvate 2-O-phosphotransferase (rxn00304_c0), EC 2.7.1.40
   H+ + Phosphoenolpyruvate + GDP => Pyruvate + GTP  (cytosol)
   Genes: GJPNBCKF_00134 or GJPNBCKF_00313

7. CTP:pyruvate 2-O-phosphotransferase (rxn00411_c0), EC 2.7.1.40
   H+ + Phosphoenolpyruvate + CDP => Pyruvate + CTP  (cytosol)
   Genes: GJPNBCKF_00134 or GJPNBCKF_00313

8. UTP:pyruvate 2-O-phosphotransferase (rxn00460_c0), EC 2.7.1.40
   H+ + UDP + Phosphoenolpyruvate => Pyruvate + UTP  (cytosol)
   Genes: GJPNBCKF_00134 or GJPNBCKF_00313

9. ITP:pyruvate 2-O-phosphotransferase (rxn00517_c0), EC 2.7.1.40
   H+ + Phosphoenolpyruvate + IDP => Pyruvate + ITP  (cytosol)
   Genes: GJPNBCKF_00134 or GJPNBCKF_00313

10. dATP:pyruvate 2-O-phosphotransferase (rxn00840_c0), EC 2.7.1.40
   H+ + Phosphoenolpyruvate + dADP => Pyruvate + dATP  (cytosol)
   Genes: GJPNBCKF_00134 or GJPNBCKF_00313

11. dGTP:pyruvate 2-O-phosphotransferase (rxn01354_c0), EC 2.7.1.40
   H+ + Phosphoenolpyruvate + dGDP => Pyruvate + dGTP  (cytosol)
   Genes: GJPNBCKF_00134 or GJPNBCKF_00313

12. NTP:pyruvate O2-phosphotransferase (rxn01667_c0), EC 2.7.1.40
   H+ + Phosphoenolpyruvate + NDP => Pyruvate + NTP  (cytosol)
   Genes: GJPNBCKF_00134 or GJPNBCKF_00313

13. 2-Phospho-D-glycerate 2,3-phosphomutase (rxn01106_c0), EC 5.4.2.12
   2-Phospho-D-glycerate <=> 3-Phosphoglycerate  (cytosol)
   Genes: GJPNBCKF_00648 or GJPNBCKF_02169

14. D-Glucono-1,5-lactone lactonohydrolase (rxn01107_c0), EC 3.1.1.17
   H2O + Gluconolactone => H+ + GLCN  (cytosol)

15. D-gluconate hydro-lyase (2-dehydro-3-deoxy-D-gluconate-forming) (rxn01121_c0), EC 4.2.1.140, 4.2.1.39
   GLCN => H2O + 2-keto-3-deoxygluconate  (cytosol)
   Genes: GJPNBCKF_00412

16. ATP:2-dehydro-3-deoxy-D-gluconate 6-phosphotransferase (rxn01123_c0), EC 2.7.1.178, 2.7.1.45
   ATP + 2-keto-3-deoxygluconate => H+ + ADP + 2-Keto-3-deoxy-6-phosphogluconate  (cytosol)
   Genes: GJPNBCKF_02973

17. ATP:2-dehydro-3-deoxy-D-gluconate 6-phosphotransferase (rxn15220_c0), EC 2.7.1.178, 2.7.1.45
   ATP + 2-keto-3-deoxygluconate => H+ + ADP + 2-Dehydro-3-deoxy-D-galactonate 6-phosphate  (cytosol)
   Genes: GJPNBCKF_02973

18. L-Arabinono-1,5-lactone lactonohydrolase (rxn01829_c0), EC 3.1.1.17
   H2O + L-Arabinono-1,5-lactone => H+ + L-Arabinonate  (cytosol)

19. L-Gulono-1,4-lactone lactonohydrolase (rxn02100_c0), EC 3.1.1.17
   H2O + L-Gulonolactone <=> H+ + Gulonate  (cytosol)

20. epsilon-Caprolactone lactonohydrolase (rxn02663_c0), EC 3.1.1.17
   H2O + 2-Oxepanone => H+ + 6-Hydroxyhexanoate  (cytosol)

21. 3-Phospho-D-erythronate hydro-lyase (rxn02936_c0), EC 4.2.1.11
   3-Phospho-D-erythronate <=> H2O + Phosphoenol-4-deoxy-3-tetrulosonate  (cytosol)
   Genes: GJPNBCKF_00831

22. L-Dehydroascorbate lactonohydrolase (rxn03275_c0), EC 3.1.1.17
   H2O + Dehydroascorbate => 2,3-Dioxo-L-gulonate  (cytosol)

Genes: GJPNBCKF_00134, GJPNBCKF_00313, GJPNBCKF_00831, GJPNBCKF_00139, GJPNBCKF_02085, GJPNBCKF_00648, GJPNBCKF_02169, GJPNBCKF_00412, GJPNBCKF_02973